Human_S_4_DEF (opencobra/cobratoolbox): O-Glycan Biosynthesis
Organism: Homo sapiens
15 reactions.

1. GalNAc transferase, Golgi apparatus
   Ser/Thr(g) + UDP-N-acetyl-D-galactosamine => Tn antigen g + H+ + UDP  (Golgi apparatus)

2. Core 3 beta-GlcNAc-transferase, Golgi apparatus, EC 2.4.1.147
   Tn antigen g + UDP-N-acetyl-D-glucosamine => Core3 g + H+ + UDP  (Golgi apparatus)

3. Core 4 beta6-GalNAc-transferase, Golgi apparatus, EC 2.4.1.148
   Core3 g + UDP-N-acetyl-D-glucosamine => Core4 g + H+ + UDP  (Golgi apparatus)

4. Core 5 alpha-GalNAc-transferase, Golgi apparatus
   Tn antigen g + UDP-N-acetyl-D-galactosamine => Core5 g + H+ + UDP  (Golgi apparatus)

5. Core 6 beta-GlcNAc-transferase A, Golgi apparatus
   Tn antigen g + UDP-N-acetyl-D-glucosamine => Core6 g + H+ + UDP  (Golgi apparatus)

6. N-acetylgalactosamine 4-beta-galactosyltransferase, Golgi apparatus
   Core6 g + UDPgalactose => F1alpha + H+ + UDP  (Golgi apparatus)

7. Core 7 alpha-GalNAc-transferase, Golgi apparatus
   Tn antigen g + UDP-N-acetyl-D-galactosamine => Core7 g + H+ + UDP  (Golgi apparatus)

8. N-acetylgalactosamine 3-alpha-galactosyltransferase, Golgi apparatus
   Tn antigen g + UDPgalactose => Core8 g + H+ + UDP  (Golgi apparatus)

9. N-acetylgalactosamine 3-beta-galactosyltransferase, Golgi apparatus, EC 2.4.1.122
   Tn antigen g + UDPgalactose => T antigen (core 1) + H+ + UDP  (Golgi apparatus)

10. Alpha 1,4-N-acetylglucosaminyltransferase, Golgi apparatus
   T antigen (core 1) + UDP-N-acetyl-D-glucosamine => GlcNAc-alpha-1,4-Core 1 + H+ + UDP  (Golgi apparatus)

11. Core 2 acetylglucosaminyltransferase, Golgi apparatus, EC 2.4.1.102
   T antigen (core 1) + UDP-N-acetyl-D-glucosamine => Core2 g + H+ + UDP  (Golgi apparatus)

12. Alpha 1,4-N-acetylglucosaminyltransferase, Golgi apparatus
   Core2 g + UDP-N-acetyl-D-glucosamine => GlcNAc-alpha-1,4-Core 2 + H+ + UDP  (Golgi apparatus)

13. Beta-galactoside alpha-2,3-sialyltransferase (T antigen)
   T antigen (core 1) + CMP-N-acetylneuraminate => CMP + H+ + ST antigen g  (Golgi apparatus)

14. Alpha-N-acetylgalactosaminide alpha-2,6-sialyltransferase
   CMP-N-acetylneuraminate + ST antigen g => CMP + DsT antigen g + H+  (Golgi apparatus)

15. Alpha-N-acetylgalactosaminide alpha-2,6-sialyltransferase, EC 2.4.99.3
   Tn antigen g + CMP-N-acetylneuraminate => CMP + H+ + STn antigen g  (Golgi apparatus)